One subsystem of Path2Models BMID000000142695, a genome-scale metabolic model of Ruminococcus champanellensis (strain DSM 18848 / JCM 17042 / 18P13): 4 reactions and 2 genes.
The model assigns no subsystems; reactions are grouped by the KEGG pathway of their KEGG reaction, so a group may be only a fragment of its pathway. Arrows are two-way because the pipeline did not curate directions.

1. 3,4-dihydroxyphenylethyleneglycol:NAD+ oxidoreductase, EC 1.1.1.1
   3,4-dihydroxyphenylethyleneglycol + NAD(+) <-> H(+) + NADH(2-) + 3,4-dihydroxymandelaldehyde  (intracellular)
   Genes: adhE [RUM_00890]
   KEGG R04880

2. L-tyrosine:2-oxoglutarate aminotransferase, EC 2.6.1.1, 2.6.1.5, 2.6.1.57, 2.6.1.9
   2-oxoglutarate + L-tyrosine zwitterion <-> 3-(4-hydroxyphenyl)pyruvate + L-glutamate  (intracellular)
   Genes: RUM_RS09560 [RUM_19700]
   KEGG R00734

3. L-Tyrosine:oxygen oxidoreductase (deaminating), EC 1.4.3.2
   H(+) + H2O + dioxygen + L-tyrosine zwitterion <-> H(+) + NH4(+) + 3-(4-hydroxyphenyl)pyruvate + hydrogen peroxide  (intracellular)
   Genes: RUM_RS09560 [RUM_19700]
   KEGG R00729

4. L-tyrosine:pyruvate aminotransferase, EC 2.6.1.58
   pyruvate + L-tyrosine zwitterion <-> 3-(4-hydroxyphenyl)pyruvate + L-alanine zwitterion  (intracellular)
   Genes: RUM_RS09560 [RUM_19700]
   KEGG R09254

Subsystem: Tyrosine metabolism